One subsystem of 376_genome (pavan-kumar-s/community_modelling), a genome-scale metabolic model of an organism or community that the file does not name: 24 reactions.

reaction | equation | compartment | EC | gene rule | PMID
2,5-dioxopentanoate:NADP+ 5-oxidoreductase | H2O + NADP + 2,5-Dioxopentanoate ⇌ 2 H+ + 2-Oxoglutarate + NADPH | cytosol | 1.2.1.3, 1.1.1.70 | - | -
Acetaldehyde:NAD+ oxidoreductase | H2O + NAD + Acetaldehyde → 2 H+ + NADH + Acetate | cytosol | 1.2.1.3, 1.1.1.70 | - | -
3-aminopropanal:NAD+ oxidoreductase | 2 H+ + NADH + beta-Alanine ⇌ H2O + NAD + 3-Aminopropanal | cytosol | 1.2.1.3, 1.1.1.70 | - | -
D-Glyceraldehyde:NAD+ oxidoreductase | H2O + NAD + D-Glyceraldehyde → 2 H+ + NADH + Glycerate | cytosol | 1.2.1.3, 1.1.1.70 | - | -
4-Aminobutyraldehyde:NAD+ oxidoreductase | H2O + NADP + 4-Aminobutanal → 2 H+ + NADPH + GABA | cytosol | 1.2.1.3, 1.1.1.70 | - | -
4-aminobutanal:NAD+ 1-oxidoreductase | H2O + NAD + 4-Aminobutanal → 2 H+ + NADH + GABA | cytosol | 1.2.1.3, 1.1.1.70 | - | -
Indole-3-acetaldehyde:NAD+ oxidoreductase | H2O + NAD + Indoleacetaldehyde ⇌ 2 H+ + NADH + Indoleacetate | cytosol | 1.2.1.3, 1.1.1.70 | - | -
2-Propyn-1-al:NAD+ oxidoreductase | H2O + NAD + 2-Propyn-1-al ⇌ 2 H+ + NADH + Propynoate | cytosol | 1.2.1.3, 1.1.1.70 | - | -
D-Glucuronolactone:NAD+ oxidoreductase | 2 H2O + NAD + Glucurone → 3 H+ + NADH + D-Glucarate | cytosol | 1.2.1.3, 1.1.1.70 | - | -
4-Trimethylammoniobutanal:NAD+ 1-oxidoreductase | H2O + NAD + 4-Trimethylammoniobutanal ⇌ 2 H+ + NADH + gamma-butyrobetaine | cytosol | 1.2.1.3, 1.1.1.70 | - | -
3,4-Dihydroxyphenylacetaldehyde:NAD+ oxidoreductase | H2O + NAD + Protocatechuatealdehyde ⇌ 2 H+ + NADH + Homoprotocatechuate | cytosol | 1.2.1.3, 1.1.1.70 | - | -
(S)-Methylmalonate semialdehyde:NAD+ oxidoreductase | H2O + NAD + 3-Oxo-2-methylpropanoate ⇌ 2 H+ + NADH + Methylmalonate | cytosol | 1.2.1.3, 1.1.1.70 | - | -
Imidazole acetaldehyde:NAD+ oxidoreductase | H2O + NAD + Imidazole acetaldehyde ⇌ 2 H+ + NADH + 4-Imidazoleacetate | cytosol | 1.2.1.3, 1.1.1.70 | - | -
3alpha,7alpha-Dihydroxy-5beta-cholestan-26-al:NAD+ oxidoreductase | H2O + NAD + 3alpha,7alpha-Dihydroxy-5beta-cholestan-26-al ⇌ 2 H+ + NADH + 3alpha,7alpha-Dihydroxy-5beta-cholestanate | cytosol | 1.2.1.3, 1.1.1.70 | - | -
3,4-Dihydroxymandelaldehyde:NAD+ oxidoreductase | H2O + NAD + 3,4-Dihydroxymandelaldehyde ⇌ 2 H+ + NADH + Dihydroxymandelic acid | cytosol | 1.2.1.3, 1.1.1.70 | - | -
3-Methoxy-4-hydroxyphenylglycolaldehyde:NAD+ oxidoreductase | H2O + NAD + 3-Methoxy-4-hydroxyphenylglycolaldehyde ⇌ 2 H+ + NADH + Vanillylmandelic acid | cytosol | 1.2.1.3, 1.1.1.70 | - | -
5-Hydroxyindoleacetaldehyde:NAD+ oxidoreductase | H2O + NAD + 5-Hydroxyindoleacetaldehyde ⇌ 2 H+ + NADH + 5-Hydroxyindoleacetate | cytosol | 1.2.1.3, 1.1.1.70 | - | -
N4-Acetylaminobutanal:NAD+ oxidoreductase | H2O + NAD + N4-Acetylaminobutanal ⇌ 2 H+ + NADH + 4-Acetamidobutanoate | cytosol | 1.2.1.3, 1.1.1.70 | - | -
Chloroacetaldehyde:NAD+ oxidoreductase | H2O + NAD + 2-Chloroethanal ⇌ 2 H+ + NADH + Chloroacetic acid | cytosol | 1.2.1.3, 1.1.1.70 | - | -
Aldehyde:NAD+ oxidoreductase | H2O + NAD + Perillaldehyde ⇌ 2 H+ + NADH + Perillic acid | cytosol | 1.2.1.3, 1.1.1.70 | - | -
1-octanal dehydrogenase (NAD+) | H2O + NAD + octanal ⇌ 2 H+ + NADH + octanoate | cytosol | 1.2.1.3, 1.1.1.70 | - | -
fatty aldehyde dehydrogenase | H2O + NAD + 1-Octanal ⇌ 2 H+ + NADH + octanoate | cytosol | 1.2.1.3, 1.1.1.70 | - | -
3-Butyn-1-al:NAD+ oxidoreductase | H2O + NAD + 3-Butyn-1-al ⇌ 2 H+ + NADH + 3-Butynoate | cytosol | 1.2.1.3, 1.1.1.70 | - | -
ALDEHYDE DEHYDROGENASE | H2O + NAD + 2-Oxopropanal → Pyruvate + 2 H+ + NADH | cytosol | 1.2.1.3, 1.1.1.70 | - | -

Subsystem: histamine degradation